The Consensus Genome-Scale Metabolic Model of Yeast (hongzhonglu/digital_cell_course): Biosynthesis of unsaturated fatty acids
Organism: Saccharomyces cerevisiae S288C
22 reactions and 5 genes.

reaction | equation | compartment | EC | gene rule | PMID
enoyl-ACP reductase (butanoyl-ACP) | H+ + NADPH + trans-but-2-enoyl-ACP => NADP(+) + butanoyl-ACP | mitochondrion | 1.3.1.104 | ETR1 | 11509667
enoyl-ACP reductase (hexanoyl-ACP) | H+ + NADPH + trans-hex-2-enoyl-ACP => NADP(+) + hexanoyl-ACP | mitochondrion | 1.3.1.104 | ETR1 | 11509667
enoyl-ACP reductase (octanoyl-ACP) | H+ + NADPH + trans-oct-2-enoyl-ACP => NADP(+) + octanoyl-ACP | mitochondrion | 1.3.1.104 | ETR1 | 11509667
elongase I (3-oxotetradecanoyl-CoA) | lauroyl-CoA + malonyl-CoA + H+ => CO2 + CoA + 3-oxotetradecanoyl-CoA | endoplasmic reticulum membrane | 2.3.1.199 | ELO1 | 22345606
B-ketoacyl-CoA reductase ((S)-3-hydroxytetradecanoyl-CoA) | H+ + 3-oxotetradecanoyl-CoA + NADPH => NADP(+) + (S)-3-hydroxytetradecanoyl-CoA | endoplasmic reticulum membrane | 1.1.1.330 | IFA38 | 22345606
B-ketoacyl-CoA reductase (3-hydroxyoctadecanoyl-CoA) | H+ + 3-oxooctadecanoyl-CoA + NADPH => NADP(+) + 3-hydroxyoctadecanoyl-CoA | endoplasmic reticulum membrane | 1.1.1.330 | IFA38 | 22345606
B-ketoacyl-CoA reductase (3-hydroxyicosanoyl-CoA) | H+ + 3-oxoicosanoyl-CoA + NADPH => NADP(+) + 3-hydroxyicosanoyl-CoA | endoplasmic reticulum membrane | 1.1.1.330 | IFA38 | 22345606
B-ketoacyl-CoA reductase (3-hydroxydocosanoyl-CoA) | H+ + 3-oxodocosanoyl-CoA + NADPH => NADP(+) + 3-hydroxydocosanoyl-CoA | endoplasmic reticulum membrane | 1.1.1.330 | IFA38 | 22345606
B-ketoacyl-CoA reductase (3-hydroxytetracosanoyl-CoA) | H+ + 3-oxotetracosanoyl-CoA + NADPH => NADP(+) + 3-hydroxytetracosanoyl-CoA | endoplasmic reticulum membrane | 1.1.1.330 | IFA38 | 22345606
B-ketoacyl-CoA reductase ((S)-3-hydroxyhexacosanoyl-CoA) | H+ + 3-oxohexacosanoyl-CoA + NADPH => NADP(+) + (S)-3-hydroxyhexacosanoyl-CoA | endoplasmic reticulum membrane | 1.1.1.330 | IFA38 | 22345606
trans-2-enoyl-CoA reductase (n-C14:0CoA) | H+ + NADPH + trans-tetradec-2-enoyl-CoA => myristoyl-CoA + NADP(+) | endoplasmic reticulum membrane | 1.3.1.93 | TSC13 | 22345606
elongase I (3-oxopalmitoyl-CoA) | malonyl-CoA + H+ + myristoyl-CoA => CO2 + CoA + 3-oxopalmitoyl-CoA | endoplasmic reticulum membrane | 2.3.1.199 | ELO1 | 22345606
B-ketoacyl-CoA reductase ((S)-3-hydroxypalmitoyl-CoA) | H+ + 3-oxopalmitoyl-CoA + NADPH => NADP(+) + (S)-3-hydroxypalmitoyl-CoA | endoplasmic reticulum membrane | 1.1.1.330 | IFA38 | 22345606
trans-2-enoyl-CoA reductase (n-C16:0CoA) | H+ + NADPH + trans-hexadec-2-enoyl-CoA => palmitoyl-CoA + NADP(+) | endoplasmic reticulum membrane | 1.3.1.93 | TSC13 | 22345606
palmitoyl-CoA desaturase (n-C16:0CoA -> n-C16:1CoA), ER membrane | H+ + palmitoyl-CoA + oxygen + NADH => 2 H2O + palmitoleoyl-CoA(4-) + NAD | endoplasmic reticulum membrane | 1.14.19.1 | OLE1 | 22345606
trans-2-enoyl-CoA reductase (n-C18:0CoA) | H+ + NADPH + trans-octadec-2-enoyl-CoA => stearoyl-CoA + NADP(+) | endoplasmic reticulum membrane | 1.3.1.93 | TSC13 | 22345606
stearoyl-CoA desaturase (n-C18:0CoA -> n-C18:1CoA), ER membrane | H+ + stearoyl-CoA + oxygen + NADH => 2 H2O + NAD + oleoyl-CoA | endoplasmic reticulum membrane | 1.14.19.1 | OLE1 | 22345606
trans-2-enoyl-CoA reductase (n-C20:0CoA) | H+ + NADPH + trans-icos-2-enoyl-CoA => icosanoyl-CoA + NADP(+) | endoplasmic reticulum membrane | 1.3.1.93 | TSC13 | 22345606
trans-2-enoyl-CoA reductase (n-C22:0CoA) | H+ + NADPH + trans-docos-2-enoyl-CoA => docosanoyl-CoA + NADP(+) | endoplasmic reticulum membrane | 1.3.1.93 | TSC13 | 22345606
trans-2-enoyl-CoA reductase (n-C24:0CoA) | H+ + NADPH + trans-tetracos-2-enoyl-CoA => tetracosanoyl-CoA + NADP(+) | endoplasmic reticulum membrane | 1.3.1.93 | TSC13 | 22345606
trans-2-enoyl-CoA reductase (n-C26:0CoA) | H+ + NADPH + trans-hexacos-2-enoyl-CoA => NADP(+) + hexacosanoyl-CoA | endoplasmic reticulum membrane | 1.3.1.93 | TSC13 | 22345606
palmitoyl-CoA hydrolase | H2O + trans-2,cis-9-octadecadienoyl-CoA => CoA + H+ + (9Z,12Z)-octadecadienoate | cytoplasm | 3.1.2.-, 3.1.2.2 | - | -

Genes: ETR1, ELO1, IFA38, TSC13, OLE1